A KEGG organism pathway
Organism: Sporosarcina sp. PTS2304 (Prokaryotes > Bacteria > Bacilli > Sporosarcina)
Genes are placed on KEGG's reference pathway by orthology. The organism may not use every step.
Only part of this genome's gene assignments is listed here.

Genes
  groL (DV702_07110): chaperonin GroEL [K04077; EC 5.6.1.7]
  groL (DV702_11325): chaperonin GroEL [K04077; EC 5.6.1.7]

Name of this pathway: Integrated stress response (ISR) signaling pathway - Sporosarcina sp. PTS2304
KEGG pathway spos04156
Class: Cellular Processes > Cell growth and death
